Carotenoid biosynthesis in Nostoc punctiforme (strain ATCC 29133 / PCC 73102)
Subsystem of Path2Models BMID000000140371, a genome-scale metabolic model of Nostoc punctiforme (strain ATCC 29133 / PCC 73102). It holds 30 reactions and 14 genes.
The model assigns no subsystems; reactions are grouped by the KEGG pathway of their KEGG reaction, so a group may be only a fragment of its pathway. Arrows are two-way because the pipeline did not curate directions.

- (2'S)-Deoxymyxol 2'-(2,4-di-O-methyl-alpha-L-fucoside) ⇌ myxol-2'-dimethyl-fucoside in the intracellular. R07554 (EC 1.14.13.-), encoded by Npun_R4276.
- (2'S)-Deoxymyxol 2'-alpha-L-fucoside ⇌ myxol-2' fucoside in the intracellular. R07556 (EC 1.14.13.-), encoded by Npun_R4276.
- (3S,2'S)-4-Ketomyxol 2'-alpha-L-fucoside ⇌ myxol-2' fucoside in the intracellular. R07557, encoded by Npun_F4798 or Npun_F5919.
- zeaxanthin ⇌ adonixanthin in the intracellular. R07571, encoded by Npun_F4798 or Npun_F5919.
- astaxanthin ⇌ adonixanthin in the intracellular. R07573, encoded by Npun_F4798 or Npun_F5919.
- adonirubin ⇌ 3-hydroxyechinenone in the intracellular. R07567, encoded by Npun_F4798 or Npun_F5919.
- beta-cryptoxanthin ⇌ 3-hydroxyechinenone in the intracellular. R07565, encoded by Npun_F4798 or Npun_F5919.
- adonirubin ⇌ 3'-hydroxyechinenone in the intracellular. R07566, encoded by Npun_F4798 or Npun_F5919.
- beta-cryptoxanthin ⇌ 3'-hydroxyechinenone in the intracellular. R07564, encoded by Npun_F4798 or Npun_F5919.
- H2O + 3'-hydroxyechinenone + NAD(+) ⇌ H(+) + NADH(2-) + echinenone + dioxygen in the intracellular. echinenone,NADH:oxygen 3'-oxidoreductase (EC 1.14.13.129), encoded by Npun_R4276.
- canthaxanthin ⇌ echinenone in the intracellular. R07563, encoded by Npun_F4798 or Npun_F5919 or Npun_F0229 or Npun_F3745.
- all-trans-beta-carotene ⇌ echinenone in the intracellular. R05345, encoded by Npun_F4798 or Npun_F5919 or Npun_F0229 or Npun_F3745.
- beta-cryptoxanthin + H2O + NAD(+) ⇌ H(+) + NADH(2-) + dioxygen + all-trans-beta-carotene in the intracellular. beta-carotene,NADH:oxygen 3-oxidoreductase (EC 1.14.13.129), encoded by Npun_R4276.
- all-trans-beta-carotene ⇌ gamma-carotene in the intracellular. carotenoid beta-end group lyase (decyclizing) (EC 5.5.1.19), encoded by Npun_R4002 or Npun_R4207.
- lycopene ⇌ gamma-carotene in the intracellular. carotenoid beta-end group lyase (decyclizing) (EC 5.5.1.19), encoded by Npun_R4002 or Npun_R4207.
- H2O + zeaxanthin + NAD(+) ⇌ H(+) + NADH(2-) + beta-cryptoxanthin + dioxygen in the intracellular. beta-cryptoxanthin,NADH:oxygen 3'-oxidoreductase (EC 1.14.13.129), encoded by Npun_R4276.
- H2O + NAD(+) + zeinoxanthin ⇌ H(+) + NADH(2-) + alpha-carotene + dioxygen in the intracellular. alpha-carotene,NADH:oxygen 3-oxidoreductase (EC 1.14.13.129), encoded by Npun_R4276.
- 2 H2O + lycopene + an oxidized electron acceptor ⇌ AH2 + dioxygen + neurosporene in the intracellular. Neurosporene, hydrogen-donor:oxygen oxidoreductase (EC 1.3.5.6, 1.3.99.26, 1.3.99.30, 1.3.99.31), encoded by Npun_R0498.
- 2 H2O + an oxidized electron acceptor + neurosporene ⇌ all-trans-zeta-carotene + AH2 + dioxygen in the intracellular. zeta-Carotene, hydrogen-donor:oxygen oxidoreductase (EC 1.3.5.6, 1.3.99.26, 1.3.99.28, 1.3.99.30, 1.3.99.31), encoded by Npun_R0498.
- all-trans-zeta-carotene + AH2 ⇌ all-trans-phytofluene + an oxidized electron acceptor in the intracellular. 15-cis-phytoene:acceptor oxidoreductase (EC 1.3.5.5, 1.3.99.-, 1.3.99.28, 1.3.99.29, 1.3.99.30, 1.3.99.31), encoded by Npun_R2772.
- all-trans-phytofluene + AH2 ⇌ all-trans-phytoene + an oxidized electron acceptor in the intracellular. 15-cis-phytoene:plastoquinone oxidoreductase (EC 1.3.5.5), encoded by Npun_R2772.
- diphosphate(3-) + all-trans-phytoene ⇌ (1R,2R,3R)-prephytoene diphosphate in the intracellular. prephytoene diphosphate:geranylgeranyl-diphosphate geranylgeranyltransferase (EC 2.5.1.32, 2.5.1.99), encoded by Npun_R2771 or MetaCyc_GJNP_2680_MONOMER.
- diphosphate(3-) + 15-cis-phytoene ⇌ (1R,2R,3R)-prephytoene diphosphate in the intracellular. prephytoene diphosphate:geranylgeranyl-diphosphate geranylgeranyltransferase (EC 2.5.1.32), encoded by Npun_R2771.
- 2 Geranylgeranyl diphosphate ⇌ diphosphate(3-) + (1R,2R,3R)-prephytoene diphosphate in the intracellular. Geranylgeranyl-diphosphate:geranylgeranyl-diphosphate geranylgeranyltransferase (EC 2.5.1.32, 2.5.1.99), encoded by Npun_R2771.
- 2 Farnesyl diphosphate ⇌ diphosphate(3-) + presqualene diphosphate in the intracellular. farnesyl-diphosphate:farnesyl-diphosphate farnesyltransferase (EC 2.5.1.-, 2.5.1.103, 2.5.1.21, 2.5.1.96), encoded by Npun_R2917 or MetaCyc_GJNP_2680_MONOMER or MetaCyc_GJNP_2852_MONOMER.
- a quinone + 9,9'-di-cis-zeta-carotene ⇌ a quinol + 7,9,9'-tri-cis-neurosporene in the intracellular. 9,9'-dicis-zeta-carotene:quinone oxidoreductase (EC 1.3.5.6), encoded by Npun_R0498.
- a quinone + 7,9,9'-tri-cis-neurosporene ⇌ 7,7',9,9'-tetra-cis-lycopene + a quinol in the intracellular. 7,9,9'-tricis-neurosporene:quinone oxidoreductase (EC 1.3.5.6), encoded by Npun_R0498.
- lycopene ⇌ 7,7',9,9'-tetra-cis-lycopene in the intracellular. 7,9,7',9'-tetracis-lycopene cis-trans-isomerase (EC 5.2.1.13), encoded by Npun_R4225.
- 15-cis-phytoene + Plastoquinone ⇌ 15,9'-di-cis-phytofluene + Plastoquinol in the intracellular. 15-cis-phytoene:plastoquinone oxidoreductase (EC 1.3.5.5), encoded by Npun_R2772.
- 9,9',15-tri-cis-zeta-carotene + Plastoquinol ⇌ 15,9'-di-cis-phytofluene + Plastoquinone in the intracellular. 15,9'-dicis-phytofluene:plastoquinone oxidoreductase (EC 1.3.5.5), encoded by Npun_R2772.

Genes: Npun_R4276, Npun_F4798, Npun_F5919, Npun_F0229, Npun_F3745, Npun_R0498, Npun_R2772, Npun_R4002, Npun_R4207, Npun_R2771, MetaCyc_GJNP_2680_MONOMER, Npun_R4225, Npun_R2917, MetaCyc_GJNP_2852_MONOMER